One subsystem of bin28.fa_assembly.RAST.mdl (vicru93/Community-scale-metabolic-modelling-in-AD), a genome-scale metabolic model of an organism or community that the file does not name: 5 reactions and 6 genes.
The model file names no subsystems; reactions are grouped by the subsystem or pathway that their identifiers have in BiGG, VMH, KEGG or MetaCyc, so a group may be only a fragment of its pathway.

1. UDP-N-acetylmuramoyl-L-alanyl-D-glutamyl-L-lysine:alanyl-D-alanine, EC 6.3.2.10
   ATP + Ala-Ala + UDP-N-acetylmuramoyl-L-alanyl-gamma-D-glutamyl-L-lysine → ADP + Phosphate + H+ + UDPMurAc(oyl-L-Ala-D-gamma-Glu-L-Lys-D-Ala-D-Ala)  (cytosol)
   Genes: bin28.fa_assembly.RAST.CDS.1871 and bin28.fa_assembly.RAST.CDS.1871_mRNA

2. UDPMurAc(oyl-L-Ala-D-gamma-Glu-L-Lys-D-Ala-D-Ala):undecaprenyl-phosphate phospho-N-acetylmuramoyl-pentapeptide-transferase, EC 2.7.8.13
   Undecaprenylphosphate + UDPMurAc(oyl-L-Ala-D-gamma-Glu-L-Lys-D-Ala-D-Ala) ⇌ UMP + MurAc(oyl-L-Ala-D-gamma-Glu-L-Lys-D-Ala-D-Ala)-diphospho- undecaprenol  (cytosol)
   Genes: bin28.fa_assembly.RAST.CDS.146_mRNA and bin28.fa_assembly.RAST.CDS.146

3. UDP-N-acetylmuramoyl-L-alanyl-gamma-D-glutamyl-meso-2,6-diaminopimeloyl-D-alanyl-D-alanine:undecaprenyl-phosphate phospho-N-acetylmuramoyl-pentapeptide-transferase, EC 2.7.8.13
   Undecaprenylphosphate + UDP-N-acetylmuramoyl-L-alanyl-D-glutamyl-6-carboxy-L-lysyl-D-alanyl- D-alanine ⇌ UMP + Undecaprenyl-diphospho-N-acetylmuramoyl-L-alanyl-D-glutamyl-meso-2-6-diaminopimeloyl-D-alanyl-D-alanine  (cytosol)
   Genes: bin28.fa_assembly.RAST.CDS.146_mRNA and bin28.fa_assembly.RAST.CDS.146

4. UDP-N-acetyl-D-glucosamine:undecaprenyl-diphospho-N-acetylmuramoyl-L-alanyl-gamma-D-glutamyl-meso-2,6-diaminopimeloyl-D-alanyl-D-alanine 4-beta-N-acetylglucosaminlytransferase, EC 2.4.1.227
   UDP-N-acetylglucosamine + Undecaprenyl-diphospho-N-acetylmuramoyl-L-alanyl-D-glutamyl-meso-2-6-diaminopimeloyl-D-alanyl-D-alanine → UDP + Undecaprenyl-diphospho-N-acetylmuramoyl--N-acetylglucosamine-L-ala-D-glu-meso-2-6-diaminopimeloyl-D-ala-D-ala  (cytosol)

5. Undecaprenyl-diphosphate phosphohydrolase, EC 3.6.1.27
   H2O + Bactoprenyl diphosphate → Phosphate + 2 H+ + Undecaprenylphosphate  (cytosol)
   Genes: bin28.fa_assembly.RAST.CDS.93 and bin28.fa_assembly.RAST.CDS.93_mRNA

Subsystem: Peptidoglycan biosynthesis